Path2Models BMID000000140454: Xylene degradation
Organism: Bradyrhizobium japonicum (strain USDA 110)
7 reactions and 24 genes.
The model assigns no subsystems; reactions are grouped by the KEGG pathway of their KEGG reaction, so a group may be only a fragment of its pathway. Arrows are two-way because the pipeline did not curate directions.

1. 3-Methylcatechol:oxygen 2,3-oxidoreductase(decyclizing) (MNXR54912_i), EC 1.13.11.-, 1.13.11.2
   H(+) + 2-Hydroxy-6-keto-2,4-heptadienoate <-> 3-methylcatechol + dioxygen  (intracellular)
   Genes: bll2967 or blr3819 or MetaCyc_GJEJ_2991_MONOMER or MetaCyc_GJEJ_3843_MONOMER

2. R05247 (MNXR15981_i), EC 1.13.11.-, 1.14.12.-
   H(+) + NADH(2-) + dioxygen + p-cumate <-> cis-5,6-dihydroxy-4-isopropylcyclohexa-1,3-dienecarboxylate + NAD(+)  (intracellular)
   Genes: bll7906 or blr2831 or blr7998

3. acetaldehyde:NAD+ oxidoreductase (CoA-acetylating) (MNXR353_i), EC 1.2.1.10
   H(+) + NADH(2-) + acetyl-CoA(4-) <-> CoA + acetaldehyde + NAD(+)  (intracellular)
   Genes: MetaCyc_GJEJ_848_MONOMER or MetaCyc_GJEJ_849_MONOMER or MetaCyc_GJEJ_1548_MONOMER or MetaCyc_GJEJ_2241_MONOMER or MetaCyc_GJEJ_2760_MONOMER or MetaCyc_GJEJ_2840_MONOMER or MetaCyc_GJEJ_3844_MONOMER or MetaCyc_GJEJ_3900_MONOMER or MetaCyc_GJEJ_4817_MONOMER or MetaCyc_GJEJ_6266_MONOMER or MetaCyc_GJEJ_6369_MONOMER or MetaCyc_GJEJ_7662_MONOMER

4. 4-Methylcatechol:oxygen 2,3-oxidoreductase(decyclizing) (MNXR54920_i), EC 1.13.11.2
   H(+) + 2-Hydroxy-5-methyl-cis,cis-muconic semialdehyde <-> dioxygen + 4-methylcatechol  (intracellular)
   Genes: bll2967 or blr3819 or MetaCyc_GJEJ_2991_MONOMER or MetaCyc_GJEJ_3843_MONOMER

5. 2-Hydroxy-5-methyl-cis,cis-muconate 2-Oxo-5-methyl-cis-muconate isomerase (MNXR30526_i), EC 5.3.2.-
   2-Hydroxy-5-methyl-cis,cis-muconate <-> 5-methyl-2-oxo-3-hexene-1,6-dioate  (intracellular)
   Genes: bll5259 or bsl4019 or bsl4953 or bsl7456 or bsr5938

6. R05297 (MNXR55808_i), EC 4.2.1.132, 4.2.1.80
   2-Hydroxy-cis-hex-2,4-dienoate + H2O <-> 4-hydroxy-2-oxohexanoate  (intracellular)

7. R05298 (MNXR2998_i), EC 4.1.3.-, 4.1.3.39
   pyruvate + propanal <-> 4-hydroxy-2-oxohexanoate  (intracellular)

Genes: bll7906, blr2831, blr7998, bll2967, blr3819, MetaCyc_GJEJ_2991_MONOMER, MetaCyc_GJEJ_3843_MONOMER, bll5259, bsl4019, bsl4953, bsl7456, bsr5938, MetaCyc_GJEJ_848_MONOMER, MetaCyc_GJEJ_849_MONOMER, MetaCyc_GJEJ_1548_MONOMER, MetaCyc_GJEJ_2241_MONOMER, MetaCyc_GJEJ_2760_MONOMER, MetaCyc_GJEJ_2840_MONOMER, MetaCyc_GJEJ_3844_MONOMER, MetaCyc_GJEJ_3900_MONOMER, MetaCyc_GJEJ_4817_MONOMER, MetaCyc_GJEJ_6266_MONOMER, MetaCyc_GJEJ_6369_MONOMER, MetaCyc_GJEJ_7662_MONOMER